One subsystem of KBase model GCF_000732945.1, a genome-scale metabolic model of Corynebacterium atypicum: 3 reactions and 3 genes.
The model file names no subsystems; reactions are grouped by the subsystem or pathway that their identifiers have in BiGG, VMH, KEGG or MetaCyc, so a group may be only a fragment of its pathway.

- 2,4-Dihydroxyhept-2-enedioate => Pyruvate + 4-Oxobutanoate in the cytosol. rxn01203 (EC 4.1.2.-), encoded by CATYP_RS02915.
- H2O + NAD + 5-Carboxymethyl-2-hydroxymuconic semialdehyde => NADH + 2 H+ + 5-Carboxymethyl-2-hydroxymuconate in the cytosol. 5-carboxymethyl-2-hydroxymuconic-semialdehyde:NAD+ oxidoreductase (EC 1.1.1.312, 1.2.1.45, 1.2.1.60), encoded by CATYP_RS02900.
- 2,4-Dihydroxyhept-2-enedioate => H2O + 2-Oxohept-3-enedioate in the cytosol. rxn02883 (EC 4.2.1.-), encoded by CATYP_RS02910.

Subsystem: Tyrosine metabolism